Core_model_1_0_0_alpha (Subasree514/Flux_Simulations): nitrate reduction II (assimilatory)
Organism: an organism or community that the file does not name
5 reactions.

1. FERREDOXIN--NITRITE-REDUCTASE-RXN:Ferredoxin--nitrite reductase (FERREDOXIN_NITRITE_REDUCTASE_RXN_p), EC 1.7.7.1
   6 Reduced_ferredoxins + 8 H+ + Nitrite -> NH3 + 2 H2O + 6 Oxidized_ferredoxins  (plastid)

2. GLUTAMINESYN-RXN:Glutamate--ammonia ligase (GLUTAMINESYN_RXN_c), EC 6.3.1.2
   ATP + NH3 + L-Glutamate -> L-Glutamine + H+ + Pi + ADP  (cytoplasm)

3. GLUTAMINESYN-RXN:Glutamate--ammonia ligase (GLUTAMINESYN_RXN_m), EC 6.3.1.2
   L-Glutamate + ATP + NH3 -> Pi + H+ + L-Glutamine + ADP  (mitochondrion)

4. GLUTAMINESYN-RXN:Glutamate--ammonia ligase (GLUTAMINESYN_RXN_p), EC 6.3.1.2
   NH3 + ATP + L-Glutamate -> ADP + H+ + Pi + L-Glutamine  (plastid)

5. NITRATE-REDUCTASE-NADH-RXN:NIL (NITRATE_REDUCTASE_NADH_RXN_c), EC 1.7.1.1
   H+ + NADH + Nitrate -> H2O + NAD + Nitrite  (cytoplasm)